One subsystem of Rhodosporidium toruloides-GEM_v1.3.0 (SysBioChalmers/MESBcourse), a genome-scale metabolic model of Rhodotorula toruloides NP11: 30 reactions and 22 genes.
The model file names no subsystems; reactions are grouped by the subsystem or pathway that their identifiers have in BiGG, VMH, KEGG or MetaCyc, so a group may be only a fragment of its pathway.

reaction | equation | compartment | EC | gene rule | PMID
4-aminobutyrate transaminase | 0.339182 prot_M7XPG3 + 2-oxoglutarate + gamma-aminobutyrate -> L-glutamate + succinic semialdehyde | cytoplasm | 2.6.1.19 | RHTO_00202 | -
acetyl-CoA synthetase | 0.00218044 prot_M7XFR0 + acetate + ATP + CoA -> acetyl-CoA + AMP + diphosphate | cytoplasm | 6.2.1.1 | RHTO_08027 | -
acetyl-CoA C-acetyltransferase | 11.523 prot_M7WL18 + 2 acetyl-CoA -> acetoacetyl-CoA + CoA | cytoplasm | 2.3.1.9 | RHTO_02048 | -
acetyl-CoA carboxylase, reaction | 1.63406 prot_M7WSJ0 + 5.54905 prot_M7XLR4 + acetyl-CoA + ATP + bicarbonate -> ADP + H+ + malonyl-CoA + phosphate | cytoplasm | 6.3.4.14 | RHTO_02161 and RHTO_02004 | -
acetyl-CoA synthetase | 0.00218044 prot_M7XFR0 [cytoplasm] + acetate [mitochondrion] + ATP [mitochondrion] + CoA [mitochondrion] -> acetyl-CoA [mitochondrion] + AMP [mitochondrion] + diphosphate [mitochondrion] | several | 6.2.1.1 | RHTO_08027 | -
acetyl-CoA C-acetyltransferase | 11.523 prot_M7WL18 [cytoplasm] + 2 acetyl-CoA [mitochondrion] -> acetoacetyl-CoA [mitochondrion] + CoA [mitochondrion] | several | 2.3.1.9 | RHTO_02048 | -
acetyl-Coa carboxylase | 2.26755 prot_M7XLR4 [cytoplasm] + acetyl-CoA [mitochondrion] + ATP [mitochondrion] + bicarbonate [mitochondrion] -> ADP [mitochondrion] + H+ [mitochondrion] + malonyl-CoA [mitochondrion] + phosphate [mitochondrion] | several | 6.3.4.14, 6.4.1.2 | RHTO_02004 | -
acetyl-CoA synthetase nuclear | 0.00218044 prot_M7XFR0 [cytoplasm] + acetate [nucleus] + ATP [nucleus] + CoA [nucleus] -> acetyl-CoA [nucleus] + AMP [nucleus] + diphosphate [nucleus] | several | 6.2.1.1 | RHTO_08027 | -
glycine cleavage system | 0.0162134 prot_M7WR40 [cytoplasm] + 0.0361142 prot_M7X0P4 [cytoplasm] + 0.00540941 prot_M7X413 [cytoplasm] + 0.0141185 prot_M7XCY6 [cytoplasm] + L-glycine [mitochondrion] + NAD [mitochondrion] + THF [mitochondrion] -> 5,10-methylenetetrahydrofolate [mitochondrion] + ammonium [mitochondrion] + CO2 [mitochondrion] + NADH [mitochondrion] | several | 1.4.4.2, 1.8.1.4, 2.1.2.10 | RHTO_02808 and RHTO_01709 and RHTO_07893 and RHTO_06925 | -
L-lactaldehyde:NADP+ 1-oxidoreductase | 0.0357696 prot_M7WPA0 + H+ + methylglyoxal + NADPH -> (S)-lactaldehyde + NADP(+) | cytoplasm | 1.1.1.-, 1.1.1.21, 1.1.1.265, 1.1.1.283 | RHTO_00641 | -
L-lactaldehyde:NADP+ 1-oxidoreductase | 0.0402245 prot_M7WJ06 + H+ + methylglyoxal + NADPH -> (S)-lactaldehyde + NADP(+) | cytoplasm | 1.1.1.-, 1.1.1.21, 1.1.1.265, 1.1.1.283 | RHTO_03406 | -
L-lactaldehyde:NADP+ 1-oxidoreductase | 0.0377997 prot_M7X8C7 + H+ + methylglyoxal + NADPH -> (S)-lactaldehyde + NADP(+) | cytoplasm | 1.1.1.-, 1.1.1.21, 1.1.1.265, 1.1.1.283 | RHTO_03963 | -
pyruvate dehydrogenase | 0.035072 prot_M7WIG9 [cytoplasm] + 0.0299914 prot_M7WR40 [cytoplasm] + 0.0272148 prot_M7WTI0 [cytoplasm] + 0.024549 prot_M7WZJ7 [cytoplasm] + 0.0188037 prot_M7XMA7 [cytoplasm] + CoA [mitochondrion] + NAD [mitochondrion] + pyruvate [mitochondrion] -> acetyl-CoA [mitochondrion] + CO2 [mitochondrion] + NADH [mitochondrion] | several | 1.2.4.1, 1.8.1.4, 2.3.1.12 | RHTO_07250 and RHTO_01852 and RHTO_07893 and RHTO_01754 and RHTO_03543 | -
tetrahydrofolate aminomethyltransferase | 0.0162134 prot_M7WR40 [cytoplasm] + 0.0361142 prot_M7X0P4 [cytoplasm] + 0.00540941 prot_M7X413 [cytoplasm] + 0.0141185 prot_M7XCY6 [cytoplasm] + 5,10-methenyl-THF [mitochondrion] + H2O [mitochondrion] -> 5-formyltetrahydrofolic acid [mitochondrion] + H+ [mitochondrion] | several | 1.4.4.2, 1.8.1.4, 2.1.2.10 | RHTO_02808 and RHTO_01709 and RHTO_07893 and RHTO_06925 | -
aconitase | 11.8946 prot_M7WW95 [cytoplasm] + 2-methylcitrate [mitochondrion] -> (2S,3R)-3-hydroxybutane-1,2,3-tricarboxylic acid [mitochondrion] | several | 4.2.1.79 | RHTO_05042 | -
aconitase (reversible) | 11.8946 prot_M7WW95 [cytoplasm] + (2S,3R)-3-hydroxybutane-1,2,3-tricarboxylic acid [mitochondrion] -> 2-methylcitrate [mitochondrion] | several | 4.2.1.79 | RHTO_05042 | -
glycine-cleavage complex (lipoamide) | 0.0224589 prot_M7WR40 [cytoplasm] + 0.0500257 prot_M7X0P4 [cytoplasm] + 0.00749315 prot_M7X413 [cytoplasm] + 0.019557 prot_M7XCY6 [cytoplasm] + H+ [mitochondrion] + L-glycine [mitochondrion] + lipoamide [mitochondrion] -> CO2 [mitochondrion] + S(8)-aminomethyldihydrolipoamide [mitochondrion] | several | 1.4.4.2, 1.8.1.4, 2.1.2.10 | RHTO_02808 and RHTO_01709 and RHTO_07893 and RHTO_06925 | -
glycine-cleavage system (lipoamide) | 0.0162134 prot_M7WR40 [cytoplasm] + 0.0361142 prot_M7X0P4 [cytoplasm] + 0.00540941 prot_M7X413 [cytoplasm] + 0.0141185 prot_M7XCY6 [cytoplasm] + S(8)-aminomethyldihydrolipoamide [mitochondrion] + THF [mitochondrion] -> 5,10-methylenetetrahydrofolate [mitochondrion] + ammonium [mitochondrion] + dihydrolipoamide [mitochondrion] | several | 1.4.4.2, 1.8.1.4, 2.1.2.10 | RHTO_02808 and RHTO_01709 and RHTO_07893 and RHTO_06925 | -
glycine-cleavage complex (lipoamide) | 0.0157487 prot_M7WKF8 [cytoplasm] + 0.0331856 prot_M7WPA9 [cytoplasm] + 0.0162134 prot_M7WR40 [cytoplasm] + dihydrolipoamide [mitochondrion] + NAD [mitochondrion] -> H+ [mitochondrion] + lipoamide [mitochondrion] + NADH [mitochondrion] | several | 1.2.4.2, 1.4.4.2, 1.8.1.4, 2.1.2.10, 2.3.1.61 | RHTO_02312 and RHTO_07893 and RHTO_04225 | -
oxoglutarate dehydrogenase (lipoamide) | 0.0218152 prot_M7WKF8 [cytoplasm] + 0.0224589 prot_M7WR40 [cytoplasm] + 0.0490502 prot_M7XGI7 [cytoplasm] + 2-oxoglutarate [mitochondrion] + H+ [mitochondrion] + lipoamide [mitochondrion] -> CO2 [mitochondrion] + S(8)-succinyldihydrolipoamide [mitochondrion] | several | 1.2.4.2, 1.8.1.4, 2.3.1.61 | RHTO_02312 and RHTO_07893 and RHTO_07860 | -
oxoglutarate dehydrogenase (dihydrolipoamide S-succinyltransferase) | 0.153208 prot_M7WKF8 [cytoplasm] + 0.157729 prot_M7WR40 [cytoplasm] + 0.344479 prot_M7XGI7 [cytoplasm] + CoA [mitochondrion] + S(8)-succinyldihydrolipoamide [mitochondrion] -> dihydrolipoamide [mitochondrion] + succinyl-CoA [mitochondrion] | several | 1.2.4.2, 1.8.1.4, 2.3.1.61 | RHTO_02312 and RHTO_07893 and RHTO_07860 | -
glycine-cleavage complex (lipoamide) | 0.0157487 prot_M7WKF8 [cytoplasm] + 0.0162134 prot_M7WR40 [cytoplasm] + 0.03541 prot_M7XGI7 [cytoplasm] + dihydrolipoamide [mitochondrion] + NAD [mitochondrion] -> H+ [mitochondrion] + lipoamide [mitochondrion] + NADH [mitochondrion] | several | 1.2.4.2, 1.4.4.2, 1.8.1.4, 2.1.2.10, 2.3.1.61 | RHTO_02312 and RHTO_07893 and RHTO_07860 | -
glycine-cleavage complex (lipoamide) | 0.0162134 prot_M7WR40 [cytoplasm] + 0.0361142 prot_M7X0P4 [cytoplasm] + 0.00540941 prot_M7X413 [cytoplasm] + 0.0141185 prot_M7XCY6 [cytoplasm] + dihydrolipoamide [mitochondrion] + NAD [mitochondrion] -> H+ [mitochondrion] + lipoamide [mitochondrion] + NADH [mitochondrion] | several | 1.2.4.2, 1.4.4.2, 1.8.1.4, 2.1.2.10, 2.3.1.61 | RHTO_02808 and RHTO_01709 and RHTO_07893 and RHTO_06925 | -
glycine-cleavage complex (lipoamide) | 23.2419 prot_M7XGI7 [cytoplasm] + dihydrolipoamide [mitochondrion] + NAD [mitochondrion] -> H+ [mitochondrion] + lipoamide [mitochondrion] + NADH [mitochondrion] | several | 1.2.4.2, 1.4.4.2, 1.8.1.4, 2.1.2.10, 2.3.1.61 | RHTO_07860 | -
succinate-CoA ligase (ADP-forming) | 0.0624737 prot_M7WM30 [cytoplasm] + 0.0486235 prot_M7WVW2 [cytoplasm] + ADP [mitochondrion] + phosphate [mitochondrion] + succinyl-CoA [mitochondrion] -> ATP [mitochondrion] + CoA [mitochondrion] + succinate [mitochondrion] | several | 6.2.1.5 | RHTO_05264 and RHTO_01205 | -
glycine-cleavage complex (lipoylprotein) | 0.0162134 prot_M7WR40 [cytoplasm] + 0.0361142 prot_M7X0P4 [cytoplasm] + 0.00540941 prot_M7X413 [cytoplasm] + 0.0141185 prot_M7XCY6 [cytoplasm] + H+ [mitochondrion] + L-glycine [mitochondrion] + lipoylprotein [mitochondrion] -> CO2 [mitochondrion] + S(8)-aminomethyldihydrolipoylprotein [mitochondrion] | several | 1.4.4.2, 1.8.1.4, 2.1.2.10 | RHTO_02808 and RHTO_01709 and RHTO_07893 and RHTO_06925 | -
glycine-cleavage complex (lipoylprotein) | 0.0162134 prot_M7WR40 [cytoplasm] + 0.0361142 prot_M7X0P4 [cytoplasm] + 0.00540941 prot_M7X413 [cytoplasm] + 0.0141185 prot_M7XCY6 [cytoplasm] + S(8)-aminomethyldihydrolipoylprotein [mitochondrion] + THF [mitochondrion] -> 5,10-methylenetetrahydrofolate [mitochondrion] + ammonium [mitochondrion] + dihydrolipoylprotein [mitochondrion] | several | 1.4.4.2, 1.8.1.4, 2.1.2.10 | RHTO_02808 and RHTO_01709 and RHTO_07893 and RHTO_06925 | -
glycine-cleavage complex (lipoylprotein) | 0.0162134 prot_M7WR40 [cytoplasm] + 0.0361142 prot_M7X0P4 [cytoplasm] + 0.00540941 prot_M7X413 [cytoplasm] + 0.0141185 prot_M7XCY6 [cytoplasm] + dihydrolipoylprotein [mitochondrion] + NAD [mitochondrion] -> H+ [mitochondrion] + lipoylprotein [mitochondrion] + NADH [mitochondrion] | several | 1.4.4.2, 1.8.1.4, 2.1.2.10 | RHTO_02808 and RHTO_01709 and RHTO_07893 and RHTO_06925 | -
itaconate-CoA ligase (ADP-forming) | 0.213558 prot_M7WM30 [cytoplasm] + 0.166213 prot_M7WVW2 [cytoplasm] + ATP [mitochondrion] + CoA [mitochondrion] + itaconate [mitochondrion] -> ADP [mitochondrion] + itaconyl-CoA [mitochondrion] + phosphate [mitochondrion] | several | 6.2.1.5 | RHTO_05264 and RHTO_01205 | -
itaconate-CoA ligase (ADP-forming) (reversible) | 0.570783 prot_M7WM30 [cytoplasm] + 0.444242 prot_M7WVW2 [cytoplasm] + ADP [mitochondrion] + itaconyl-CoA [mitochondrion] + phosphate [mitochondrion] -> ATP [mitochondrion] + CoA [mitochondrion] + itaconate [mitochondrion] | several | 6.2.1.5 | RHTO_05264 and RHTO_01205 | -

Genes: RHTO_00202, RHTO_02048, RHTO_02004, RHTO_02161, RHTO_08027, RHTO_05042, RHTO_02808, RHTO_01709, RHTO_07893, RHTO_06925, RHTO_02312, RHTO_04225, RHTO_07860, RHTO_05264, RHTO_01205, RHTO_00641, RHTO_03406, RHTO_03963, RHTO_07250, RHTO_01852, RHTO_01754, RHTO_03543

Subsystem: Propanoate metabolism